Organism: Homo sapiens

## Associated metabolites
TG(14:0/16:0/24:1(15Z)); TG(14:0/16:0/18:2(9Z,12Z)); TG(14:0/16:0/18:3(6Z,9Z,12Z)); TG(14:0/16:0/20:2n6); TG(14:0/16:0/20:3n6); TG(14:0/16:0/20:4(5Z,8Z,11Z,14Z)); TG(14:0/16:0/22:2(13Z,16Z)); TG(14:0/16:0/22:4(7Z,10Z,13Z,16Z)); TG(14:0/16:0/22:5(4Z,7Z,10Z,13Z,16Z)); TG(14:0/16:0/18:3(9Z,12Z,15Z)); TG(14:0/16:0/18:4(6Z,9Z,12Z,15Z)); TG(14:0/16:0/20:4(8Z,11Z,14Z,17Z)); TG(14:0/16:0/20:5(5Z,8Z,11Z,14Z,17Z)); TG(14:0/16:0/22:5(7Z,10Z,13Z,16Z,19Z)); TG(14:0/16:0/22:6(4Z,7Z,10Z,13Z,16Z,19Z)); TG(14:0/16:0/O-18:0); TG(14:0/18:0/14:0); TG(14:0/18:0/15:0); TG(14:0/18:0/16:0); TG(14:0/18:0/18:0); TG(14:0/18:0/20:0); TG(14:0/18:0/22:0); TG(14:0/18:0/24:0); TG(14:0/18:0/14:1(9Z)); TG(14:0/18:0/16:1(9Z)); TG(14:0/18:0/18:1(11Z)); TG(14:0/18:0/18:1(9Z)); TG(14:0/18:0/20:1(11Z)); TG(14:0/18:0/20:3(5Z,8Z,11Z)); TG(14:0/18:0/22:1(13Z)); TG(14:0/18:0/24:1(15Z)); TG(14:0/18:0/18:2(9Z,12Z)); TG(14:0/18:0/18:3(6Z,9Z,12Z)); TG(14:0/18:0/20:2n6); TG(14:0/18:0/20:3n6); TG(14:0/18:0/20:4(5Z,8Z,11Z,14Z)); TG(14:0/18:0/22:2(13Z,16Z)); TG(14:0/18:0/22:4(7Z,10Z,13Z,16Z)); TG(14:0/18:0/22:5(4Z,7Z,10Z,13Z,16Z)); TG(14:0/18:0/18:3(9Z,12Z,15Z)); TG(14:0/18:0/18:4(6Z,9Z,12Z,15Z)); TG(14:0/18:0/20:4(8Z,11Z,14Z,17Z)); TG(14:0/18:0/20:5(5Z,8Z,11Z,14Z,17Z)); TG(14:0/18:0/22:5(7Z,10Z,13Z,16Z,19Z)); TG(14:0/18:0/22:6(4Z,7Z,10Z,13Z,16Z,19Z)); TG(14:0/18:0/O-18:0); TG(14:0/20:0/14:0); TG(14:0/20:0/15:0); TG(14:0/20:0/16:0); TG(14:0/20:0/18:0); TG(14:0/20:0/20:0); TG(14:0/20:0/22:0); TG(14:0/20:0/24:0); TG(14:0/20:0/14:1(9Z)); TG(14:0/20:0/16:1(9Z)); TG(14:0/20:0/18:1(11Z)); TG(14:0/20:0/18:1(9Z)); TG(14:0/20:0/20:1(11Z)); TG(14:0/20:0/20:3(5Z,8Z,11Z)); TG(14:0/20:0/22:1(13Z)); TG(14:0/20:0/24:1(15Z)); TG(14:0/20:0/18:2(9Z,12Z)); TG(14:0/20:0/18:3(6Z,9Z,12Z)); TG(14:0/20:0/20:2n6); TG(14:0/20:0/20:3n6); TG(14:0/20:0/20:4(5Z,8Z,11Z,14Z)); TG(14:0/20:0/22:2(13Z,16Z)); TG(14:0/20:0/22:4(7Z,10Z,13Z,16Z)); TG(14:0/20:0/22:5(4Z,7Z,10Z,13Z,16Z)); TG(14:0/20:0/18:3(9Z,12Z,15Z)); TG(14:0/20:0/18:4(6Z,9Z,12Z,15Z)); TG(14:0/20:0/20:4(8Z,11Z,14Z,17Z)); TG(14:0/20:0/20:5(5Z,8Z,11Z,14Z,17Z)); TG(14:0/20:0/22:5(7Z,10Z,13Z,16Z,19Z)); TG(14:0/20:0/22:6(4Z,7Z,10Z,13Z,16Z,19Z)); TG(14:0/20:0/O-18:0); TG(14:0/22:0/14:0); TG(14:0/22:0/15:0); TG(14:0/22:0/16:0); TG(14:0/22:0/18:0); TG(14:0/22:0/20:0); TG(14:0/22:0/22:0); TG(14:0/22:0/24:0); TG(14:0/22:0/14:1(9Z)); TG(14:0/22:0/16:1(9Z)); TG(14:0/22:0/18:1(11Z)); TG(14:0/22:0/18:1(9Z)); TG(14:0/22:0/20:1(11Z)); TG(14:0/22:0/20:3(5Z,8Z,11Z)); TG(14:0/22:0/22:1(13Z)); TG(14:0/22:0/24:1(15Z)); TG(14:0/22:0/18:2(9Z,12Z)); TG(14:0/22:0/18:3(6Z,9Z,12Z)); TG(14:0/22:0/20:2n6); TG(14:0/22:0/20:3n6); TG(14:0/22:0/20:4(5Z,8Z,11Z,14Z)); TG(14:0/22:0/22:2(13Z,16Z)); TG(14:0/22:0/22:4(7Z,10Z,13Z,16Z)); TG(14:0/22:0/22:5(4Z,7Z,10Z,13Z,16Z)); TG(14:0/22:0/18:3(9Z,12Z,15Z)); TG(14:0/22:0/18:4(6Z,9Z,12Z,15Z)); TG(14:0/22:0/20:4(8Z,11Z,14Z,17Z)); TG(14:0/22:0/20:5(5Z,8Z,11Z,14Z,17Z)); TG(14:0/22:0/22:5(7Z,10Z,13Z,16Z,19Z)); TG(14:0/22:0/22:6(4Z,7Z,10Z,13Z,16Z,19Z)); TG(14:0/22:0/O-18:0); TG(14:0/24:0/14:0); TG(14:0/24:0/15:0); TG(14:0/24:0/16:0); TG(14:0/24:0/18:0); TG(14:0/24:0/20:0); TG(14:0/24:0/22:0); TG(14:0/24:0/24:0); TG(14:0/24:0/14:1(9Z)); TG(14:0/24:0/16:1(9Z)); TG(14:0/24:0/18:1(11Z)); TG(14:0/24:0/18:1(9Z)); TG(14:0/24:0/20:1(11Z)); TG(14:0/24:0/20:3(5Z,8Z,11Z)); TG(14:0/24:0/22:1(13Z)); TG(14:0/24:0/24:1(15Z)); TG(14:0/24:0/18:2(9Z,12Z)); TG(14:0/24:0/18:3(6Z,9Z,12Z)); TG(14:0/24:0/20:2n6); TG(14:0/24:0/20:3n6); TG(14:0/24:0/20:4(5Z,8Z,11Z,14Z)); TG(14:0/24:0/22:2(13Z,16Z)); TG(14:0/24:0/22:4(7Z,10Z,13Z,16Z)); TG(14:0/24:0/22:5(4Z,7Z,10Z,13Z,16Z)); TG(14:0/24:0/18:3(9Z,12Z,15Z)); TG(14:0/24:0/18:4(6Z,9Z,12Z,15Z)); TG(14:0/24:0/20:4(8Z,11Z,14Z,17Z)); TG(14:0/24:0/20:5(5Z,8Z,11Z,14Z,17Z)); TG(14:0/24:0/22:5(7Z,10Z,13Z,16Z,19Z)); TG(14:0/24:0/22:6(4Z,7Z,10Z,13Z,16Z,19Z)); TG(14:0/24:0/O-18:0); TG(14:0/14:1(9Z)/14:0); TG(14:0/14:1(9Z)/15:0); TG(14:0/14:1(9Z)/16:0); TG(14:0/14:1(9Z)/18:0); TG(14:0/14:1(9Z)/20:0); TG(14:0/14:1(9Z)/22:0); TG(14:0/14:1(9Z)/24:0); TG(14:0/14:1(9Z)/14:1(9Z)); TG(14:0/14:1(9Z)/16:1(9Z)); TG(14:0/14:1(9Z)/18:1(11Z)); TG(14:0/14:1(9Z)/18:1(9Z)); TG(14:0/14:1(9Z)/20:1(11Z)); TG(14:0/14:1(9Z)/20:3(5Z,8Z,11Z)); TG(14:0/14:1(9Z)/22:1(13Z)); TG(14:0/14:1(9Z)/24:1(15Z)); TG(14:0/14:1(9Z)/18:2(9Z,12Z)); TG(14:0/14:1(9Z)/18:3(6Z,9Z,12Z)); TG(14:0/14:1(9Z)/20:2n6); TG(14:0/14:1(9Z)/20:3n6); TG(14:0/14:1(9Z)/20:4(5Z,8Z,11Z,14Z)); TG(14:0/14:1(9Z)/22:2(13Z,16Z)); TG(14:0/14:1(9Z)/22:4(7Z,10Z,13Z,16Z)); TG(14:0/14:1(9Z)/22:5(4Z,7Z,10Z,13Z,16Z)); TG(14:0/14:1(9Z)/18:3(9Z,12Z,15Z)); TG(14:0/14:1(9Z)/18:4(6Z,9Z,12Z,15Z)); TG(14:0/14:1(9Z)/20:4(8Z,11Z,14Z,17Z)); TG(14:0/14:1(9Z)/20:5(5Z,8Z,11Z,14Z,17Z)); TG(14:0/14:1(9Z)/22:5(7Z,10Z,13Z,16Z,19Z)); TG(14:0/14:1(9Z)/22:6(4Z,7Z,10Z,13Z,16Z,19Z)); TG(14:0/14:1(9Z)/O-18:0); TG(14:0/16:1(9Z)/14:0); TG(14:0/16:1(9Z)/15:0); TG(14:0/16:1(9Z)/16:0); TG(14:0/16:1(9Z)/18:0); TG(14:0/16:1(9Z)/20:0); TG(14:0/16:1(9Z)/22:0); TG(14:0/16:1(9Z)/24:0); TG(14:0/16:1(9Z)/14:1(9Z)); TG(14:0/16:1(9Z)/16:1(9Z)); TG(14:0/16:1(9Z)/18:1(11Z)); TG(14:0/16:1(9Z)/18:1(9Z)); TG(14:0/16:1(9Z)/20:1(11Z)); TG(14:0/16:1(9Z)/20:3(5Z,8Z,11Z)); TG(14:0/16:1(9Z)/22:1(13Z)); TG(14:0/16:1(9Z)/24:1(15Z)); TG(14:0/16:1(9Z)/18:2(9Z,12Z)); TG(14:0/16:1(9Z)/18:3(6Z,9Z,12Z)); TG(14:0/16:1(9Z)/20:2n6); TG(14:0/16:1(9Z)/20:3n6); TG(14:0/16:1(9Z)/20:4(5Z,8Z,11Z,14Z)); TG(14:0/16:1(9Z)/22:2(13Z,16Z)); TG(14:0/16:1(9Z)/22:4(7Z,10Z,13Z,16Z)); TG(14:0/16:1(9Z)/22:5(4Z,7Z,10Z,13Z,16Z)); TG(14:0/16:1(9Z)/18:3(9Z,12Z,15Z)); TG(14:0/16:1(9Z)/18:4(6Z,9Z,12Z,15Z)); TG(14:0/16:1(9Z)/20:4(8Z,11Z,14Z,17Z)); TG(14:0/16:1(9Z)/20:5(5Z,8Z,11Z,14Z,17Z)); TG(14:0/16:1(9Z)/22:5(7Z,10Z,13Z,16Z,19Z)); TG(14:0/16:1(9Z)/22:6(4Z,7Z,10Z,13Z,16Z,19Z)); TG(14:0/16:1(9Z)/O-18:0); TG(14:0/18:1(11Z)/14:0); TG(14:0/18:1(11Z)/15:0); TG(14:0/18:1(11Z)/16:0); TG(14:0/18:1(11Z)/18:0); TG(14:0/18:1(11Z)/20:0); TG(14:0/18:1(11Z)/22:0); TG(14:0/18:1(11Z)/24:0); TG(14:0/18:1(11Z)/14:1(9Z)); TG(14:0/18:1(11Z)/16:1(9Z)); TG(14:0/18:1(11Z)/18:1(11Z)); TG(14:0/18:1(11Z)/18:1(9Z)); TG(14:0/18:1(11Z)/20:1(11Z)); TG(14:0/18:1(11Z)/20:3(5Z,8Z,11Z)); TG(14:0/18:1(11Z)/22:1(13Z)); TG(14:0/18:1(11Z)/24:1(15Z)); TG(14:0/18:1(11Z)/18:2(9Z,12Z)); TG(14:0/18:1(11Z)/18:3(6Z,9Z,12Z)); TG(14:0/18:1(11Z)/20:2n6); TG(14:0/18:1(11Z)/20:3n6); TG(14:0/18:1(11Z)/20:4(5Z,8Z,11Z,14Z)); TG(14:0/18:1(11Z)/22:2(13Z,16Z)); TG(14:0/18:1(11Z)/22:4(7Z,10Z,13Z,16Z)); TG(14:0/18:1(11Z)/22:5(4Z,7Z,10Z,13Z,16Z)); TG(14:0/18:1(11Z)/18:3(9Z,12Z,15Z)); TG(14:0/18:1(11Z)/18:4(6Z,9Z,12Z,15Z)); TG(14:0/18:1(11Z)/20:4(8Z,11Z,14Z,17Z)); TG(14:0/18:1(11Z)/20:5(5Z,8Z,11Z,14Z,17Z)); TG(14:0/18:1(11Z)/22:5(7Z,10Z,13Z,16Z,19Z)); TG(14:0/18:1(11Z)/22:6(4Z,7Z,10Z,13Z,16Z,19Z)); TG(14:0/18:1(11Z)/O-18:0); TG(14:0/18:1(9Z)/14:0); TG(14:0/18:1(9Z)/15:0); TG(14:0/18:1(9Z)/16:0); TG(14:0/18:1(9Z)/18:0); TG(14:0/18:1(9Z)/20:0); TG(14:0/18:1(9Z)/22:0); TG(14:0/18:1(9Z)/24:0); TG(14:0/18:1(9Z)/14:1(9Z)); TG(14:0/18:1(9Z)/16:1(9Z)); TG(14:0/18:1(9Z)/18:1(11Z)); TG(14:0/18:1(9Z)/18:1(9Z)); TG(14:0/18:1(9Z)/20:1(11Z)); TG(14:0/18:1(9Z)/20:3(5Z,8Z,11Z)); TG(14:0/18:1(9Z)/22:1(13Z)); TG(14:0/18:1(9Z)/24:1(15Z)); TG(14:0/18:1(9Z)/18:2(9Z,12Z)); TG(14:0/18:1(9Z)/18:3(6Z,9Z,12Z)); TG(14:0/18:1(9Z)/20:2n6); TG(14:0/18:1(9Z)/20:3n6); TG(14:0/18:1(9Z)/20:4(5Z,8Z,11Z,14Z)); TG(14:0/18:1(9Z)/22:2(13Z,16Z)); TG(14:0/18:1(9Z)/22:4(7Z,10Z,13Z,16Z)); TG(14:0/18:1(9Z)/22:5(4Z,7Z,10Z,13Z,16Z)); TG(14:0/18:1(9Z)/18:3(9Z,12Z,15Z)); TG(14:0/18:1(9Z)/18:4(6Z,9Z,12Z,15Z)); TG(14:0/18:1(9Z)/20:4(8Z,11Z,14Z,17Z)); TG(14:0/18:1(9Z)/20:5(5Z,8Z,11Z,14Z,17Z)); TG(14:0/18:1(9Z)/22:5(7Z,10Z,13Z,16Z,19Z)); TG(14:0/18:1(9Z)/22:6(4Z,7Z,10Z,13Z,16Z,19Z)); TG(14:0/18:1(9Z)/O-18:0); TG(14:0/20:1(11Z)/14:0); TG(14:0/20:1(11Z)/15:0); TG(14:0/20:1(11Z)/16:0); TG(14:0/20:1(11Z)/18:0); TG(14:0/20:1(11Z)/20:0); TG(14:0/20:1(11Z)/22:0); TG(14:0/20:1(11Z)/24:0); TG(14:0/20:1(11Z)/14:1(9Z)); TG(14:0/20:1(11Z)/16:1(9Z)); TG(14:0/20:1(11Z)/18:1(11Z)); TG(14:0/20:1(11Z)/18:1(9Z)); TG(14:0/20:1(11Z)/20:1(11Z)); TG(14:0/20:1(11Z)/20:3(5Z,8Z,11Z)); TG(14:0/20:1(11Z)/22:1(13Z)); TG(14:0/20:1(11Z)/24:1(15Z)); TG(14:0/20:1(11Z)/18:2(9Z,12Z)); TG(14:0/20:1(11Z)/18:3(6Z,9Z,12Z)); TG(14:0/20:1(11Z)/20:2n6); TG(14:0/20:1(11Z)/20:3n6); TG(14:0/20:1(11Z)/20:4(5Z,8Z,11Z,14Z)); TG(14:0/20:1(11Z)/22:2(13Z,16Z)); TG(14:0/20:1(11Z)/22:4(7Z,10Z,13Z,16Z)); TG(14:0/20:1(11Z)/22:5(4Z,7Z,10Z,13Z,16Z)); TG(14:0/20:1(11Z)/18:3(9Z,12Z,15Z)); TG(14:0/20:1(11Z)/18:4(6Z,9Z,12Z,15Z)); TG(14:0/20:1(11Z)/20:4(8Z,11Z,14Z,17Z)); TG(14:0/20:1(11Z)/20:5(5Z,8Z,11Z,14Z,17Z)); TG(14:0/20:1(11Z)/22:5(7Z,10Z,13Z,16Z,19Z)); TG(14:0/20:1(11Z)/22:6(4Z,7Z,10Z,13Z,16Z,19Z)); TG(14:0/20:1(11Z)/O-18:0); TG(14:0/20:3(5Z,8Z,11Z)/14:0); TG(14:0/20:3(5Z,8Z,11Z)/15:0); TG(14:0/20:3(5Z,8Z,11Z)/16:0); TG(14:0/20:3(5Z,8Z,11Z)/18:0); TG(14:0/20:3(5Z,8Z,11Z)/20:0); TG(14:0/20:3(5Z,8Z,11Z)/22:0); TG(14:0/20:3(5Z,8Z,11Z)/24:0); TG(14:0/20:3(5Z,8Z,11Z)/14:1(9Z)); TG(14:0/20:3(5Z,8Z,11Z)/16:1(9Z)); TG(14:0/20:3(5Z,8Z,11Z)/18:1(11Z)); TG(14:0/20:3(5Z,8Z,11Z)/18:1(9Z)); TG(14:0/20:3(5Z,8Z,11Z)/20:1(11Z)); TG(14:0/20:3(5Z,8Z,11Z)/20:3(5Z,8Z,11Z)); TG(14:0/20:3(5Z,8Z,11Z)/22:1(13Z)); TG(14:0/20:3(5Z,8Z,11Z)/24:1(15Z)); TG(14:0/20:3(5Z,8Z,11Z)/18:2(9Z,12Z)); TG(14:0/20:3(5Z,8Z,11Z)/18:3(6Z,9Z,12Z)); TG(14:0/20:3(5Z,8Z,11Z)/20:2n6); TG(14:0/20:3(5Z,8Z,11Z)/20:3n6); TG(14:0/20:3(5Z,8Z,11Z)/20:4(5Z,8Z,11Z,14Z)); TG(14:0/20:3(5Z,8Z,11Z)/22:2(13Z,16Z)); TG(14:0/20:3(5Z,8Z,11Z)/22:4(7Z,10Z,13Z,16Z)); TG(14:0/20:3(5Z,8Z,11Z)/22:5(4Z,7Z,10Z,13Z,16Z)); TG(14:0/20:3(5Z,8Z,11Z)/18:3(9Z,12Z,15Z)); TG(14:0/20:3(5Z,8Z,11Z)/18:4(6Z,9Z,12Z,15Z)); TG(14:0/20:3(5Z,8Z,11Z)/20:4(8Z,11Z,14Z,17Z)); TG(14:0/20:3(5Z,8Z,11Z)/20:5(5Z,8Z,11Z,14Z,17Z)); TG(14:0/20:3(5Z,8Z,11Z)/22:5(7Z,10Z,13Z,16Z,19Z)); TG(14:0/20:3(5Z,8Z,11Z)/22:6(4Z,7Z,10Z,13Z,16Z,19Z)); TG(14:0/20:3(5Z,8Z,11Z)/O-18:0); TG(14:0/22:1(13Z)/14:0); TG(14:0/22:1(13Z)/15:0); TG(14:0/22:1(13Z)/16:0); TG(14:0/22:1(13Z)/18:0); TG(14:0/22:1(13Z)/20:0); TG(14:0/22:1(13Z)/22:0); TG(14:0/22:1(13Z)/24:0); TG(14:0/22:1(13Z)/14:1(9Z)); TG(14:0/22:1(13Z)/16:1(9Z)); TG(14:0/22:1(13Z)/18:1(11Z)); TG(14:0/22:1(13Z)/18:1(9Z)); TG(14:0/22:1(13Z)/20:1(11Z)); TG(14:0/22:1(13Z)/20:3(5Z,8Z,11Z)); TG(14:0/22:1(13Z)/22:1(13Z)); TG(14:0/22:1(13Z)/24:1(15Z)); TG(14:0/22:1(13Z)/18:2(9Z,12Z)); TG(14:0/22:1(13Z)/18:3(6Z,9Z,12Z)); TG(14:0/22:1(13Z)/20:2n6); TG(14:0/22:1(13Z)/20:3n6); TG(14:0/22:1(13Z)/20:4(5Z,8Z,11Z,14Z)); TG(14:0/22:1(13Z)/22:2(13Z,16Z)); TG(14:0/22:1(13Z)/22:4(7Z,10Z,13Z,16Z)); TG(14:0/22:1(13Z)/22:5(4Z,7Z,10Z,13Z,16Z)); TG(14:0/22:1(13Z)/18:3(9Z,12Z,15Z)); TG(14:0/22:1(13Z)/18:4(6Z,9Z,12Z,15Z)); TG(14:0/22:1(13Z)/20:4(8Z,11Z,14Z,17Z)); TG(14:0/22:1(13Z)/20:5(5Z,8Z,11Z,14Z,17Z)); TG(14:0/22:1(13Z)/22:5(7Z,10Z,13Z,16Z,19Z)); TG(14:0/22:1(13Z)/22:6(4Z,7Z,10Z,13Z,16Z,19Z)); TG(14:0/22:1(13Z)/O-18:0); TG(14:0/24:1(15Z)/14:0); TG(14:0/24:1(15Z)/15:0); TG(14:0/24:1(15Z)/16:0); TG(14:0/24:1(15Z)/18:0); TG(14:0/24:1(15Z)/20:0); TG(14:0/24:1(15Z)/22:0); TG(14:0/24:1(15Z)/24:0); TG(14:0/24:1(15Z)/14:1(9Z)); TG(14:0/24:1(15Z)/16:1(9Z)); TG(14:0/24:1(15Z)/18:1(11Z)); TG(14:0/24:1(15Z)/18:1(9Z)); TG(14:0/24:1(15Z)/20:1(11Z)); TG(14:0/24:1(15Z)/20:3(5Z,8Z,11Z)); TG(14:0/24:1(15Z)/22:1(13Z)); TG(14:0/24:1(15Z)/24:1(15Z)); TG(14:0/24:1(15Z)/18:2(9Z,12Z)); TG(14:0/24:1(15Z)/18:3(6Z,9Z,12Z)); TG(14:0/24:1(15Z)/20:2n6); TG(14:0/24:1(15Z)/20:3n6); TG(14:0/24:1(15Z)/20:4(5Z,8Z,11Z,14Z)); TG(14:0/24:1(15Z)/22:2(13Z,16Z)); TG(14:0/24:1(15Z)/22:4(7Z,10Z,13Z,16Z)); TG(14:0/24:1(15Z)/22:5(4Z,7Z,10Z,13Z,16Z)); TG(14:0/24:1(15Z)/18:3(9Z,12Z,15Z)); TG(14:0/24:1(15Z)/18:4(6Z,9Z,12Z,15Z)); TG(14:0/24:1(15Z)/20:4(8Z,11Z,14Z,17Z)); TG(14:0/24:1(15Z)/20:5(5Z,8Z,11Z,14Z,17Z)); TG(14:0/24:1(15Z)/22:5(7Z,10Z,13Z,16Z,19Z)); TG(14:0/24:1(15Z)/22:6(4Z,7Z,10Z,13Z,16Z,19Z)); TG(14:0/24:1(15Z)/O-18:0); TG(14:0/18:2(9Z,12Z)/14:0); TG(14:0/18:2(9Z,12Z)/15:0); TG(14:0/18:2(9Z,12Z)/16:0); TG(14:0/18:2(9Z,12Z)/18:0); TG(14:0/18:2(9Z,12Z)/20:0); TG(14:0/18:2(9Z,12Z)/22:0); TG(14:0/18:2(9Z,12Z)/24:0); TG(14:0/18:2(9Z,12Z)/14:1(9Z)); TG(14:0/18:2(9Z,12Z)/16:1(9Z)); TG(14:0/18:2(9Z,12Z)/18:1(11Z)); TG(14:0/18:2(9Z,12Z)/18:1(9Z)); TG(14:0/18:2(9Z,12Z)/20:1(11Z)); TG(14:0/18:2(9Z,12Z)/20:3(5Z,8Z,11Z)); TG(14:0/18:2(9Z,12Z)/22:1(13Z)); TG(14:0/18:2(9Z,12Z)/24:1(15Z)); TG(14:0/18:2(9Z,12Z)/18:2(9Z,12Z)); TG(14:0/18:2(9Z,12Z)/18:3(6Z,9Z,12Z)); TG(14:0/18:2(9Z,12Z)/20:2n6); TG(14:0/18:2(9Z,12Z)/20:3n6); TG(14:0/18:2(9Z,12Z)/20:4(5Z,8Z,11Z,14Z)); TG(14:0/18:2(9Z,12Z)/22:2(13Z,16Z)); TG(14:0/18:2(9Z,12Z)/22:4(7Z,10Z,13Z,16Z)); TG(14:0/18:2(9Z,12Z)/22:5(4Z,7Z,10Z,13Z,16Z)); TG(14:0/18:2(9Z,12Z)/18:3(9Z,12Z,15Z)); TG(14:0/18:2(9Z,12Z)/18:4(6Z,9Z,12Z,15Z)); TG(14:0/18:2(9Z,12Z)/20:4(8Z,11Z,14Z,17Z)); TG(14:0/18:2(9Z,12Z)/20:5(5Z,8Z,11Z,14Z,17Z)); TG(14:0/18:2(9Z,12Z)/22:5(7Z,10Z,13Z,16Z,19Z)); TG(14:0/18:2(9Z,12Z)/22:6(4Z,7Z,10Z,13Z,16Z,19Z)); TG(14:0/18:2(9Z,12Z)/O-18:0); TG(14:0/18:3(6Z,9Z,12Z)/14:0); TG(14:0/18:3(6Z,9Z,12Z)/15:0); TG(14:0/18:3(6Z,9Z,12Z)/16:0); TG(14:0/18:3(6Z,9Z,12Z)/18:0); TG(14:0/18:3(6Z,9Z,12Z)/20:0); TG(14:0/18:3(6Z,9Z,12Z)/22:0); TG(14:0/18:3(6Z,9Z,12Z)/24:0); TG(14:0/18:3(6Z,9Z,12Z)/14:1(9Z)); TG(14:0/18:3(6Z,9Z,12Z)/16:1(9Z)); TG(14:0/18:3(6Z,9Z,12Z)/18:1(11Z)); TG(14:0/18:3(6Z,9Z,12Z)/18:1(9Z)); TG(14:0/18:3(6Z,9Z,12Z)/20:1(11Z)); TG(14:0/18:3(6Z,9Z,12Z)/20:3(5Z,8Z,11Z)); TG(14:0/18:3(6Z,9Z,12Z)/22:1(13Z)); TG(14:0/18:3(6Z,9Z,12Z)/24:1(15Z)); TG(14:0/18:3(6Z,9Z,12Z)/18:2(9Z,12Z)); TG(14:0/18:3(6Z,9Z,12Z)/18:3(6Z,9Z,12Z)); TG(14:0/18:3(6Z,9Z,12Z)/20:2n6); TG(14:0/18:3(6Z,9Z,12Z)/20:3n6); TG(14:0/18:3(6Z,9Z,12Z)/20:4(5Z,8Z,11Z,14Z)); TG(14:0/18:3(6Z,9Z,12Z)/22:2(13Z,16Z)); TG(14:0/18:3(6Z,9Z,12Z)/22:4(7Z,10Z,13Z,16Z)); TG(14:0/18:3(6Z,9Z,12Z)/22:5(4Z,7Z,10Z,13Z,16Z)); TG(14:0/18:3(6Z,9Z,12Z)/18:3(9Z,12Z,15Z)); TG(14:0/18:3(6Z,9Z,12Z)/18:4(6Z,9Z,12Z,15Z)); TG(14:0/18:3(6Z,9Z,12Z)/20:4(8Z,11Z,14Z,17Z)); TG(14:0/18:3(6Z,9Z,12Z)/20:5(5Z,8Z,11Z,14Z,17Z)); TG(14:0/18:3(6Z,9Z,12Z)/22:5(7Z,10Z,13Z,16Z,19Z)); TG(14:0/18:3(6Z,9Z,12Z)/22:6(4Z,7Z,10Z,13Z,16Z,19Z)); TG(14:0/18:3(6Z,9Z,12Z)/O-18:0); TG(14:0/20:2n6/14:0); TG(14:0/20:2n6/15:0); TG(14:0/20:2n6/16:0); TG(14:0/20:2n6/18:0); TG(14:0/20:2n6/20:0); TG(14:0/20:2n6/22:0); TG(14:0/20:2n6/24:0); TG(14:0/20:2n6/14:1(9Z)); TG(14:0/20:2n6/16:1(9Z)); TG(14:0/20:2n6/18:1(11Z)); TG(14:0/20:2n6/18:1(9Z)); TG(14:0/20:2n6/20:1(11Z)); TG(14:0/20:2n6/20:3(5Z,8Z,11Z)); TG(14:0/20:2n6/22:1(13Z)); TG(14:0/20:2n6/24:1(15Z)); TG(14:0/20:2n6/18:2(9Z,12Z)); TG(14:0/20:2n6/18:3(6Z,9Z,12Z)); TG(14:0/20:2n6/20:2n6); TG(14:0/20:2n6/20:3n6); TG(14:0/20:2n6/20:4(5Z,8Z,11Z,14Z)); TG(14:0/20:2n6/22:2(13Z,16Z)); TG(14:0/20:2n6/22:4(7Z,10Z,13Z,16Z)); TG(14:0/20:2n6/22:5(4Z,7Z,10Z,13Z,16Z)); TG(14:0/20:2n6/18:3(9Z,12Z,15Z)); TG(14:0/20:2n6/18:4(6Z,9Z,12Z,15Z)); TG(14:0/20:2n6/20:4(8Z,11Z,14Z,17Z)); TG(14:0/20:2n6/20:5(5Z,8Z,11Z,14Z,17Z)); TG(14:0/20:2n6/22:5(7Z,10Z,13Z,16Z,19Z)); TG(14:0/20:2n6/22:6(4Z,7Z,10Z,13Z,16Z,19Z)); TG(14:0/20:2n6/O-18:0); TG(14:0/20:3n6/14:0); TG(14:0/20:3n6/15:0); TG(14:0/20:3n6/16:0); TG(14:0/20:3n6/18:0); TG(14:0/20:3n6/20:0); TG(14:0/20:3n6/22:0); TG(14:0/20:3n6/24:0); TG(14:0/20:3n6/14:1(9Z)); TG(14:0/20:3n6/16:1(9Z)); TG(14:0/20:3n6/18:1(11Z)); TG(14:0/20:3n6/18:1(9Z)); TG(14:0/20:3n6/20:1(11Z)); TG(14:0/20:3n6/20:3(5Z,8Z,11Z)); TG(14:0/20:3n6/22:1(13Z)); TG(14:0/20:3n6/24:1(15Z)); TG(14:0/20:3n6/18:2(9Z,12Z)); TG(14:0/20:3n6/18:3(6Z,9Z,12Z)); TG(14:0/20:3n6/20:2n6); TG(14:0/20:3n6/20:3n6); TG(14:0/20:3n6/20:4(5Z,8Z,11Z,14Z)); TG(14:0/20:3n6/22:2(13Z,16Z)); TG(14:0/20:3n6/22:4(7Z,10Z,13Z,16Z)); TG(14:0/20:3n6/22:5(4Z,7Z,10Z,13Z,16Z)); TG(14:0/20:3n6/18:3(9Z,12Z,15Z)); TG(14:0/20:3n6/18:4(6Z,9Z,12Z,15Z)); TG(14:0/20:3n6/20:4(8Z,11Z,14Z,17Z)); TG(14:0/20:3n6/20:5(5Z,8Z,11Z,14Z,17Z)); TG(14:0/20:3n6/22:5(7Z,10Z,13Z,16Z,19Z)); TG(14:0/20:3n6/22:6(4Z,7Z,10Z,13Z,16Z,19Z)); TG(14:0/20:3n6/O-18:0); TG(14:0/20:4(5Z,8Z,11Z,14Z)/14:0); TG(14:0/20:4(5Z,8Z,11Z,14Z)/15:0); TG(14:0/20:4(5Z,8Z,11Z,14Z)/16:0); TG(14:0/20:4(5Z,8Z,11Z,14Z)/18:0); TG(14:0/20:4(5Z,8Z,11Z,14Z)/20:0); TG(14:0/20:4(5Z,8Z,11Z,14Z)/22:0); TG(14:0/20:4(5Z,8Z,11Z,14Z)/24:0); TG(14:0/20:4(5Z,8Z,11Z,14Z)/14:1(9Z)); TG(14:0/20:4(5Z,8Z,11Z,14Z)/16:1(9Z)); TG(14:0/20:4(5Z,8Z,11Z,14Z)/18:1(11Z)); TG(14:0/20:4(5Z,8Z,11Z,14Z)/18:1(9Z)); TG(14:0/20:4(5Z,8Z,11Z,14Z)/20:1(11Z)); TG(14:0/20:4(5Z,8Z,11Z,14Z)/20:3(5Z,8Z,11Z)); TG(14:0/20:4(5Z,8Z,11Z,14Z)/22:1(13Z)); TG(14:0/20:4(5Z,8Z,11Z,14Z)/24:1(15Z)); TG(14:0/20:4(5Z,8Z,11Z,14Z)/18:2(9Z,12Z)); TG(14:0/20:4(5Z,8Z,11Z,14Z)/18:3(6Z,9Z,12Z)); TG(14:0/20:4(5Z,8Z,11Z,14Z)/20:2n6); TG(14:0/20:4(5Z,8Z,11Z,14Z)/20:3n6); TG(14:0/20:4(5Z,8Z,11Z,14Z)/20:4(5Z,8Z,11Z,14Z)); TG(14:0/20:4(5Z,8Z,11Z,14Z)/22:2(13Z,16Z)); TG(14:0/20:4(5Z,8Z,11Z,14Z)/22:4(7Z,10Z,13Z,16Z)); TG(14:0/20:4(5Z,8Z,11Z,14Z)/22:5(4Z,7Z,10Z,13Z,16Z)); TG(14:0/20:4(5Z,8Z,11Z,14Z)/18:3(9Z,12Z,15Z)); TG(14:0/20:4(5Z,8Z,11Z,14Z)/18:4(6Z,9Z,12Z,15Z)); TG(14:0/20:4(5Z,8Z,11Z,14Z)/20:4(8Z,11Z,14Z,17Z)); TG(14:0/20:4(5Z,8Z,11Z,14Z)/20:5(5Z,8Z,11Z,14Z,17Z)); TG(14:0/20:4(5Z,8Z,11Z,14Z)/22:5(7Z,10Z,13Z,16Z,19Z)); TG(14:0/20:4(5Z,8Z,11Z,14Z)/22:6(4Z,7Z,10Z,13Z,16Z,19Z)); TG(14:0/20:4(5Z,8Z,11Z,14Z)/O-18:0); TG(14:0/22:2(13Z,16Z)/14:0); TG(14:0/22:2(13Z,16Z)/15:0); TG(14:0/22:2(13Z,16Z)/16:0); TG(14:0/22:2(13Z,16Z)/18:0); TG(14:0/22:2(13Z,16Z)/20:0); TG(14:0/22:2(13Z,16Z)/22:0); TG(14:0/22:2(13Z,16Z)/24:0); TG(14:0/22:2(13Z,16Z)/14:1(9Z)); TG(14:0/22:2(13Z,16Z)/16:1(9Z)); TG(14:0/22:2(13Z,16Z)/18:1(11Z)); TG(14:0/22:2(13Z,16Z)/18:1(9Z)); TG(14:0/22:2(13Z,16Z)/20:1(11Z)); TG(14:0/22:2(13Z,16Z)/20:3(5Z,8Z,11Z)); TG(14:0/22:2(13Z,16Z)/22:1(13Z)); TG(14:0/22:2(13Z,16Z)/24:1(15Z)); TG(14:0/22:2(13Z,16Z)/18:2(9Z,12Z)); TG(14:0/22:2(13Z,16Z)/18:3(6Z,9Z,12Z)); TG(14:0/22:2(13Z,16Z)/20:2n6); TG(14:0/22:2(13Z,16Z)/20:3n6); TG(14:0/22:2(13Z,16Z)/20:4(5Z,8Z,11Z,14Z)); TG(14:0/22:2(13Z,16Z)/22:2(13Z,16Z)); TG(14:0/22:2(13Z,16Z)/22:4(7Z,10Z,13Z,16Z)); TG(14:0/22:2(13Z,16Z)/22:5(4Z,7Z,10Z,13Z,16Z)); TG(14:0/22:2(13Z,16Z)/18:3(9Z,12Z,15Z)); TG(14:0/22:2(13Z,16Z)/18:4(6Z,9Z,12Z,15Z)); TG(14:0/22:2(13Z,16Z)/20:4(8Z,11Z,14Z,17Z)); TG(14:0/22:2(13Z,16Z)/20:5(5Z,8Z,11Z,14Z,17Z)); TG(14:0/22:2(13Z,16Z)/22:5(7Z,10Z,13Z,16Z,19Z)); TG(14:0/22:2(13Z,16Z)/22:6(4Z,7Z,10Z,13Z,16Z,19Z)); TG(14:0/22:2(13Z,16Z)/O-18:0); TG(14:0/22:4(7Z,10Z,13Z,16Z)/14:0); TG(14:0/22:4(7Z,10Z,13Z,16Z)/15:0); TG(14:0/22:4(7Z,10Z,13Z,16Z)/16:0); TG(14:0/22:4(7Z,10Z,13Z,16Z)/18:0); TG(14:0/22:4(7Z,10Z,13Z,16Z)/20:0); TG(14:0/22:4(7Z,10Z,13Z,16Z)/22:0); TG(14:0/22:4(7Z,10Z,13Z,16Z)/24:0); TG(14:0/22:4(7Z,10Z,13Z,16Z)/14:1(9Z)); TG(14:0/22:4(7Z,10Z,13Z,16Z)/16:1(9Z)); TG(14:0/22:4(7Z,10Z,13Z,16Z)/18:1(11Z)); TG(14:0/22:4(7Z,10Z,13Z,16Z)/18:1(9Z)); TG(14:0/22:4(7Z,10Z,13Z,16Z)/20:1(11Z)); TG(14:0/22:4(7Z,10Z,13Z,16Z)/20:3(5Z,8Z,11Z)); TG(14:0/22:4(7Z,10Z,13Z,16Z)/22:1(13Z)); TG(14:0/22:4(7Z,10Z,13Z,16Z)/24:1(15Z)); TG(14:0/22:4(7Z,10Z,13Z,16Z)/18:2(9Z,12Z)); TG(14:0/22:4(7Z,10Z,13Z,16Z)/18:3(6Z,9Z,12Z)); TG(14:0/22:4(7Z,10Z,13Z,16Z)/20:2n6); TG(14:0/22:4(7Z,10Z,13Z,16Z)/20:3n6); TG(14:0/22:4(7Z,10Z,13Z,16Z)/20:4(5Z,8Z,11Z,14Z)); TG(14:0/22:4(7Z,10Z,13Z,16Z)/22:2(13Z,16Z)); TG(14:0/22:4(7Z,10Z,13Z,16Z)/22:4(7Z,10Z,13Z,16Z)); TG(14:0/22:4(7Z,10Z,13Z,16Z)/22:5(4Z,7Z,10Z,13Z,16Z)); TG(14:0/22:4(7Z,10Z,13Z,16Z)/18:3(9Z,12Z,15Z)); TG(14:0/22:4(7Z,10Z,13Z,16Z)/18:4(6Z,9Z,12Z,15Z)); TG(14:0/22:4(7Z,10Z,13Z,16Z)/20:4(8Z,11Z,14Z,17Z)); TG(14:0/22:4(7Z,10Z,13Z,16Z)/20:5(5Z,8Z,11Z,14Z,17Z)); TG(14:0/22:4(7Z,10Z,13Z,16Z)/22:5(7Z,10Z,13Z,16Z,19Z)); TG(14:0/22:4(7Z,10Z,13Z,16Z)/22:6(4Z,7Z,10Z,13Z,16Z,19Z)); TG(14:0/22:4(7Z,10Z,13Z,16Z)/O-18:0); TG(14:0/22:5(4Z,7Z,10Z,13Z,16Z)/14:0); TG(14:0/22:5(4Z,7Z,10Z,13Z,16Z)/15:0); TG(14:0/22:5(4Z,7Z,10Z,13Z,16Z)/16:0); TG(14:0/22:5(4Z,7Z,10Z,13Z,16Z)/18:0); TG(14:0/22:5(4Z,7Z,10Z,13Z,16Z)/20:0); TG(14:0/22:5(4Z,7Z,10Z,13Z,16Z)/22:0); TG(14:0/22:5(4Z,7Z,10Z,13Z,16Z)/24:0); TG(14:0/22:5(4Z,7Z,10Z,13Z,16Z)/14:1(9Z)); TG(14:0/22:5(4Z,7Z,10Z,13Z,16Z)/16:1(9Z)); TG(14:0/22:5(4Z,7Z,10Z,13Z,16Z)/18:1(11Z)); TG(14:0/22:5(4Z,7Z,10Z,13Z,16Z)/18:1(9Z)); TG(14:0/22:5(4Z,7Z,10Z,13Z,16Z)/20:1(11Z)); TG(14:0/22:5(4Z,7Z,10Z,13Z,16Z)/20:3(5Z,8Z,11Z)); TG(14:0/22:5(4Z,7Z,10Z,13Z,16Z)/22:1(13Z)); TG(14:0/22:5(4Z,7Z,10Z,13Z,16Z)/24:1(15Z)); TG(14:0/22:5(4Z,7Z,10Z,13Z,16Z)/18:2(9Z,12Z)); TG(14:0/22:5(4Z,7Z,10Z,13Z,16Z)/18:3(6Z,9Z,12Z)); TG(14:0/22:5(4Z,7Z,10Z,13Z,16Z)/20:2n6); TG(14:0/22:5(4Z,7Z,10Z,13Z,16Z)/20:3n6); TG(14:0/22:5(4Z,7Z,10Z,13Z,16Z)/20:4(5Z,8Z,11Z,14Z)); TG(14:0/22:5(4Z,7Z,10Z,13Z,16Z)/22:2(13Z,16Z)); TG(14:0/22:5(4Z,7Z,10Z,13Z,16Z)/22:4(7Z,10Z,13Z,16Z)); TG(14:0/22:5(4Z,7Z,10Z,13Z,16Z)/22:5(4Z,7Z,10Z,13Z,16Z)); TG(14:0/22:5(4Z,7Z,10Z,13Z,16Z)/18:3(9Z,12Z,15Z)); TG(14:0/22:5(4Z,7Z,10Z,13Z,16Z)/18:4(6Z,9Z,12Z,15Z)); TG(14:0/22:5(4Z,7Z,10Z,13Z,16Z)/20:4(8Z,11Z,14Z,17Z)); TG(14:0/22:5(4Z,7Z,10Z,13Z,16Z)/20:5(5Z,8Z,11Z,14Z,17Z)); TG(14:0/22:5(4Z,7Z,10Z,13Z,16Z)/22:5(7Z,10Z,13Z,16Z,19Z)); TG(14:0/22:5(4Z,7Z,10Z,13Z,16Z)/22:6(4Z,7Z,10Z,13Z,16Z,19Z)); TG(14:0/22:5(4Z,7Z,10Z,13Z,16Z)/O-18:0); TG(14:0/18:3(9Z,12Z,15Z)/14:0); TG(14:0/18:3(9Z,12Z,15Z)/15:0); TG(14:0/18:3(9Z,12Z,15Z)/16:0); TG(14:0/18:3(9Z,12Z,15Z)/18:0); TG(14:0/18:3(9Z,12Z,15Z)/20:0); TG(14:0/18:3(9Z,12Z,15Z)/22:0); TG(14:0/18:3(9Z,12Z,15Z)/24:0); TG(14:0/18:3(9Z,12Z,15Z)/14:1(9Z)); TG(14:0/18:3(9Z,12Z,15Z)/16:1(9Z)); TG(14:0/18:3(9Z,12Z,15Z)/18:1(11Z)); TG(14:0/18:3(9Z,12Z,15Z)/18:1(9Z)); TG(14:0/18:3(9Z,12Z,15Z)/20:1(11Z)); TG(14:0/18:3(9Z,12Z,15Z)/20:3(5Z,8Z,11Z)); TG(14:0/18:3(9Z,12Z,15Z)/22:1(13Z)); TG(14:0/18:3(9Z,12Z,15Z)/24:1(15Z)); TG(14:0/18:3(9Z,12Z,15Z)/18:2(9Z,12Z)); TG(14:0/18:3(9Z,12Z,15Z)/18:3(6Z,9Z,12Z)); TG(14:0/18:3(9Z,12Z,15Z)/20:2n6); TG(14:0/18:3(9Z,12Z,15Z)/20:3n6); TG(14:0/18:3(9Z,12Z,15Z)/20:4(5Z,8Z,11Z,14Z)); TG(14:0/18:3(9Z,12Z,15Z)/22:2(13Z,16Z)); TG(14:0/18:3(9Z,12Z,15Z)/22:4(7Z,10Z,13Z,16Z)); TG(14:0/18:3(9Z,12Z,15Z)/22:5(4Z,7Z,10Z,13Z,16Z)); TG(14:0/18:3(9Z,12Z,15Z)/18:3(9Z,12Z,15Z)); TG(14:0/18:3(9Z,12Z,15Z)/18:4(6Z,9Z,12Z,15Z)); TG(14:0/18:3(9Z,12Z,15Z)/20:4(8Z,11Z,14Z,17Z)); TG(14:0/18:3(9Z,12Z,15Z)/20:5(5Z,8Z,11Z,14Z,17Z)); TG(14:0/18:3(9Z,12Z,15Z)/22:5(7Z,10Z,13Z,16Z,19Z)); TG(14:0/18:3(9Z,12Z,15Z)/22:6(4Z,7Z,10Z,13Z,16Z,19Z)); TG(14:0/18:3(9Z,12Z,15Z)/O-18:0); TG(14:0/18:4(6Z,9Z,12Z,15Z)/14:0); TG(14:0/18:4(6Z,9Z,12Z,15Z)/15:0); TG(14:0/18:4(6Z,9Z,12Z,15Z)/16:0); TG(14:0/18:4(6Z,9Z,12Z,15Z)/18:0); TG(14:0/18:4(6Z,9Z,12Z,15Z)/20:0); TG(14:0/18:4(6Z,9Z,12Z,15Z)/22:0); TG(14:0/18:4(6Z,9Z,12Z,15Z)/24:0); TG(14:0/18:4(6Z,9Z,12Z,15Z)/14:1(9Z)); TG(14:0/18:4(6Z,9Z,12Z,15Z)/16:1(9Z)); TG(14:0/18:4(6Z,9Z,12Z,15Z)/18:1(11Z)); TG(14:0/18:4(6Z,9Z,12Z,15Z)/18:1(9Z)); TG(14:0/18:4(6Z,9Z,12Z,15Z)/20:1(11Z)); TG(14:0/18:4(6Z,9Z,12Z,15Z)/20:3(5Z,8Z,11Z)); TG(14:0/18:4(6Z,9Z,12Z,15Z)/22:1(13Z)); TG(14:0/18:4(6Z,9Z,12Z,15Z)/24:1(15Z)); TG(14:0/18:4(6Z,9Z,12Z,15Z)/18:2(9Z,12Z)); TG(14:0/18:4(6Z,9Z,12Z,15Z)/18:3(6Z,9Z,12Z)); TG(14:0/18:4(6Z,9Z,12Z,15Z)/20:2n6); TG(14:0/18:4(6Z,9Z,12Z,15Z)/20:3n6); TG(14:0/18:4(6Z,9Z,12Z,15Z)/20:4(5Z,8Z,11Z,14Z)); TG(14:0/18:4(6Z,9Z,12Z,15Z)/22:2(13Z,16Z)); TG(14:0/18:4(6Z,9Z,12Z,15Z)/22:4(7Z,10Z,13Z,16Z)); TG(14:0/18:4(6Z,9Z,12Z,15Z)/22:5(4Z,7Z,10Z,13Z,16Z)); TG(14:0/18:4(6Z,9Z,12Z,15Z)/18:3(9Z,12Z,15Z)); TG(14:0/18:4(6Z,9Z,12Z,15Z)/18:4(6Z,9Z,12Z,15Z)); TG(14:0/18:4(6Z,9Z,12Z,15Z)/20:4(8Z,11Z,14Z,17Z)); TG(14:0/18:4(6Z,9Z,12Z,15Z)/20:5(5Z,8Z,11Z,14Z,17Z)); TG(14:0/18:4(6Z,9Z,12Z,15Z)/22:5(7Z,10Z,13Z,16Z,19Z)); TG(14:0/18:4(6Z,9Z,12Z,15Z)/22:6(4Z,7Z,10Z,13Z,16Z,19Z)); TG(14:0/18:4(6Z,9Z,12Z,15Z)/O-18:0); TG(14:0/20:4(8Z,11Z,14Z,17Z)/14:0); TG(14:0/20:4(8Z,11Z,14Z,17Z)/15:0); TG(14:0/20:4(8Z,11Z,14Z,17Z)/16:0); TG(14:0/20:4(8Z,11Z,14Z,17Z)/18:0)

Protein: Hormone-sensitive lipase (gene LIPE, UniProt Q05469, HMDBP00531, locus 19q13.2); also called HSL (part 3 of 28)